AGORA2 Helicobacter pylori Hp A 4: Vitamin B6 metabolism
Organism: Helicobacter pylori Hp A 4
12 reactions and 13 genes.
Reactions are grouped by the subsystem they have in other AGORA2 strains.

1. Erythrose 4-phosphate dehydrogenase (E4PD), EC 1.2.1.72
   D-Erythrose 4-phosphate + Water + Nicotinamide adenine dinucleotide <-> 4-Phospho-D-erythronate + 2 proton + Nicotinamide adenine dinucleotide - reduced  (cytoplasm)
   Genes: 992032.3.1123.peg or 992032.3.1449.peg

2. Erythronate 4-phosphate (4per) dehydrogenase (PERD), EC 1.1.1.290
   4-Phospho-D-erythronate + Nicotinamide adenine dinucleotide <-> proton + Nicotinamide adenine dinucleotide - reduced + 2-Oxo-3-hydroxy-4-phosphobutanoate  (cytoplasm)
   Genes: 992032.3.185_4.peg or 992032.3.630_4.peg

3. O-Phospho-4-hydroxy-L-threonine:2-oxoglutarate aminotransferase (OHPBAT), EC 2.6.1.52
   L-glutamate + 2-Oxo-3-hydroxy-4-phosphobutanoate <-> 2-Oxoglutarate + O-Phospho-4-hydroxy-L-threonine  (cytoplasm)
   Genes: 992032.3.929.peg

4. 4-Hydroxy-L-threonine synthase (4HTHRS), EC 4.2.3.1
   Water + O-Phospho-4-hydroxy-L-threonine -> 4-Hydroxy-L-threonine + hydrogenphosphate  (cytoplasm)
   Genes: DV56_RS03445 or WP_001117297.1

5. NAD-dependent threonine 4-phosphate dehydrogenase (PHTHRDH), EC 1.1.1.262
   Nicotinamide adenine dinucleotide + O-Phospho-4-hydroxy-L-threonine <-> 2-Amino-3-oxo-4-phosphonooxybutyrate + proton + Nicotinamide adenine dinucleotide - reduced  (cytoplasm)
   Genes: 992032.3.78_6.peg

6. 4-hydroxythreonine-4-phosphate dehydrogenase (AMOPBHL), EC 1.1.1.262
   2-Amino-3-oxo-4-phosphonooxybutyrate + proton -> 3-Amino-2-oxopropyl phosphate + Carbon dioxide  (cytoplasm)
   Genes: DV56_RS02905 or WP_001075043.1

7. pyridoxine 5-phosphate synthase (PDX5PSYN), EC 2.6.99.2
   3-Amino-2-oxopropyl phosphate + 1-deoxy-D-xylulose 5-phosphate -> 2 Water + proton + Pyridoxine 5-phosphate + hydrogenphosphate  (cytoplasm)
   Genes: 992032.3.77.peg

8. 4-(phosphonooxy)threonine:NAD oxidoreductase (POTOR)
   Nicotinamide adenine dinucleotide + O-Phospho-4-hydroxy-L-threonine <-> 3-Amino-2-oxopropyl phosphate + Carbon dioxide + Nicotinamide adenine dinucleotide - reduced  (cytoplasm)
   Genes: DV56_RS02905 or WP_001075043.1

9. Pyridoxine biosynthesis glutamine amidotransferase (PLPS), EC 2.4.2.-
   Glyceraldehyde 3-phosphate + L-glutamine + D-ribulose 5-phosphate(2-) -> L-glutamate + 3 Water + proton + hydrogenphosphate + Pyridoxal 5-phosphate  (cytoplasm)

10. Pyridoxamine Kinase (PYDAMK), EC 2.7.1.35
   ATP + Pyridoxamine -> ADP + proton + Pyridoxamine 5-phosphate  (cytoplasm)
   Genes: WP_000261675.1 or DV56_RS04880

11. Pyridoxal Kinase (PYDXK), EC 2.7.1.35
   ATP + Pyridoxal -> ADP + proton + Pyridoxal 5-phosphate  (cytoplasm)
   Genes: DV56_RS04880 or WP_000261675.1

12. Pyridoxine Kinase (PYDXNK), EC 2.7.1.35
   ATP + Pyridoxine -> ADP + proton + Pyridoxine 5-phosphate  (cytoplasm)
   Genes: WP_000261675.1 or DV56_RS04880

Genes: DV56_RS03445, WP_001117297.1, DV56_RS02905, WP_001075043.1, 992032.3.1123.peg, 992032.3.1449.peg, 992032.3.929.peg, 992032.3.77.peg, 992032.3.185_4.peg, 992032.3.630_4.peg, 992032.3.78_6.peg, WP_000261675.1, DV56_RS04880